One subsystem of EMBL GEMs Clostridium sartagoforme AAU1, a genome-scale metabolic model of Clostridium sartagoforme AAU1: 8 reactions and 12 genes.
The model file names no subsystems; reactions are grouped by the subsystem or pathway that their identifiers have in BiGG, VMH, KEGG or MetaCyc, so a group may be only a fragment of its pathway.

1. Acetate kinase, EC 2.7.2.15
   Acetate + ATP <=> Acetyl phosphate + ADP  (cytosol)
   Genes: WP_016206404.1

2. Phosphotransacetylase, EC 2.3.1.8
   Acetyl-CoA + Phosphate <=> Acetyl phosphate + CoA  (cytosol)
   Genes: WP_016205848.1 or WP_016206405.1

3. Alcohol dehydrogenase (ethanol), EC 1.1.1.71
   Ethanol + NAD+ <=> Acetaldehyde + H+ + NADH  (cytosol)
   Genes: WP_016206469.1 or WP_016207583.1

4. Acetaldehyde dehydrogenase (acetylating), EC 1.2.1.10
   Acetaldehyde + CoA + NAD+ <=> Acetyl-CoA + H+ + NADH  (cytosol)
   Genes: WP_016206469.1 or WP_016207589.1

5. D-Lactaldehyde NAD+ oxidoreductase (glutathione-formylating)
   Reduced glutathione + D-Lactaldehyde + NAD+ <=> H+ + (R)-S-Lactoylglutathione + NADH  (cytosol)

6. D-lactate dehydrogenase, EC 1.1.1.28
   D-Lactate + NAD+ <=> H+ + NADH + Pyruvate  (cytosol)

7. Pyruvate formate lyase, EC 2.3.1.54
   CoA + Pyruvate => Acetyl-CoA + Formate  (cytosol)
   Genes: WP_016208090.1 or (WP_016207120.1 and WP_016208090.1) or (WP_016207590.1 and WP_016207591.1)

8. Sodium transport out via ABC system, EC 3.6.3.15, 3.6.3.7
   ATP [cytosol] + H2O [cytosol] + Sodium [cytosol] => ADP [cytosol] + H+ [cytosol] + Phosphate [cytosol] + Sodium [extracellular space]
   Genes: WP_016206945.1 and WP_016206946.1

Subsystem: Pyruvate metabolism